A KEGG organism pathway
Organism: Erythrobacter sp. KY5 (Prokaryotes > Bacteria > Alphaproteobacteria > Erythrobacter)
Genes are placed on KEGG's reference pathway by orthology. The organism may not use every step.
Only part of this genome's gene assignments is listed here.

Reaction sequence 1
1. D-Glucose 1-phosphate => dTDP-glucose. dTTP + D-Glucose 1-phosphate <=> Diphosphate + dTDP-glucose (R02328, EC 2.7.7.24). Catalysed by glucose-1-phosphate thymidylyltransferase: rfbA (CD351_04505).
2. dTDP-glucose => dTDP-4-oxo-6-deoxy-D-glucose. dTDP-glucose <=> dTDP-4-oxo-6-deoxy-D-glucose + H2O (R06513, EC 4.2.1.46). Catalysed by dTDP-glucose 4,6-dehydratase: rfbB (CD351_04490).
3. dTDP-4-oxo-6-deoxy-D-glucose <=> dTDP-4-dehydro-beta-L-rhamnose (R06514, EC 5.1.3.13). Catalysed by dTDP-4-dehydrorhamnose 3,5-epimerase: rfbC (CD351_04500).
4. dTDP-4-dehydro-beta-L-rhamnose => dTDP-L-rhamnose. dTDP-L-rhamnose + NADP+ <=> dTDP-4-dehydro-beta-L-rhamnose + NADPH + H+ (R02777, EC 1.1.1.133). Catalysed by dTDP-4-dehydrorhamnose reductase: rfbD (CD351_04495).

Name of this pathway: Polyketide sugar unit biosynthesis - Erythrobacter sp. KY5
KEGG pathway erk00523
Class: Metabolism > Metabolism of terpenoids and polyketides

Modules complete in this genome
dTDP-L-Rha biosynthesis, Glc-1P => dTDP-L-Rha (M00793)
